Cardiolipin Biosynthesis CL(i-12:0/a-13:0/a-25:0/i-14:0)[rac] (SMP0356933)

Organism: Homo sapiens
Category: Metabolite Pathway / Metabolic

Reactions among these elements
1. Dihydroxyacetone phosphate + NADH => Glycerol 3-phosphate + NAD; enzyme: Glycerol-3-phosphate dehydrogenase [NAD(+)], cytoplasmic (GPD1)
2. Isododecanoyl-CoA + Glycerol 3-phosphate => Coenzyme A + LysoPA(i-12:0/0:0); enzyme: Glycerol-3-phosphate acyltransferase (GPAM)
3. LysoPA(i-12:0/0:0) + Anteisotridecanoyl-CoA => PA(i-12:0/a-13:0) + Coenzyme A; enzyme: 1-Acyl-sn-glycerol-3-phosphate acyltransferase epsilon (AGPAT5)
4. Cytidine triphosphate + PA(i-12:0/a-13:0) => Pyrophosphate + CDP-DG(i-12:0/a-13:0); enzyme: Phosphatidate cytidylyltransferase 2 (CDS2)
5. CDP-DG(i-12:0/a-13:0) + Glycerol 3-phosphate => PGP(i-12:0/a-13:0) + Cytidine monophosphate; enzyme: CDP-diacylglycerol--glycerol-3-phosphate 3-phosphatidyltransferase, mitochondrial (PGS1)

Proteins
Glycerol-3-phosphate dehydrogenase [NAD(+)], cytoplasmic (GPD1, P21695); 1-Acyl-sn-glycerol-3-phosphate acyltransferase epsilon (AGPAT5, Q9NUQ2); Phosphatidate cytidylyltransferase 2 (CDS2, O95674); CDP-diacylglycerol--glycerol-3-phosphate 3-phosphatidyltransferase, mitochondrial (PGS1, Q32NB8); Phosphatidylglycerophosphatase and protein-tyrosine phosphatase 1 (PTPMT1, Q8WUK0); Cardiolipin synthase (CRLS1, Q9UJA2); Glycerol-3-phosphate acyltransferase

Genes in the diagram
GPAM

Metabolites
Anteisotridecanoyl-CoA; CDP-DG(a-25:0/i-14:0); CDP-DG(i-12:0/a-13:0); Coenzyme A; Cytidine monophosphate; Cytidine triphosphate; Dihydroxyacetone phosphate; Glycerol 3-phosphate; Hydrogen Ion; Isododecanoyl-CoA; LysoPA(i-12:0/0:0); NAD; NADH; PA(i-12:0/a-13:0); PG(16:0/16:0); PGP(i-12:0/a-13:0); Phosphate; Pyrophosphate; Water

Summary
Cardiolipin (CL) is an important component of the inner mitochondrial membrane where it constitutes about 20% of the total lipid composition. It is essential for the optimal function of numerous enzymes that are involved in mitochondrial energy metabolism (Wikipedia). Cardiolipin biosynthesis occurs mainly in the mitochondria, but there also exists an alternative synthesis route for CDP-diacylglycerol that takes place in the endoplasmic reticulum. This second route may supplement this pathway. All membrane-localized enzymes are coloured dark green in the image. First, dihydroxyacetone phosphate (or glycerone phosphate) from glycolysis is used by the cytosolic enzyme glycerol-3-phosphate dehydrogenase [NAD(+)] to synthesize sn-glycerol 3-phosphate. Second, the mitochondrial outer membrane enzyme glycerol-3-phosphate acyltransferase esterifies an acyl-group to the sn-1 position of sn-glycerol 3-phosphate to form 1-acyl-sn-glycerol 3-phosphate (lysophosphatidic acid or LPA). Third, the enzyme 1-acyl-sn-glycerol-3-phosphate acyltransferase converts LPA into phosphatidic acid (PA or 1,2-diacyl-sn-glycerol 3-phosphate) by esterifying an acyl-group to the sn-2 position of the glycerol backbone. PA is then transferred to the inner mitochondrial membrane to continue cardiolipin synthesis. Fourth, magnesium-dependent phosphatidate cytidylyltransferase catalyzes the conversion of PA into CDP-diacylglycerol. Fifth, CDP-diacylglycerol--glycerol-3-phosphate 3-phosphatidyltransferase synthesizes phosphatidylglycerophosphate (PGP). Sixth, phosphatidylglycerophosphatase and protein-tyrosine phosphatase dephosphorylates PGP to form phosphatidylglycerol (PG). Last, cardiolipin synthase catalyzes the synthesis of cardiolipin by transferring a phosphatidyl group from a second CDP-diacylglycerol to PG. It requires a divalent metal cation cofactor.

References
PMID 16678169, PMID 21173190, PMID 22409430, PMID 18238778, PMID 24549054, PMID 7772607, PMID 14702039, PMID 17974005